A KEGG organism pathway
Organism: Azoarcus sp. KH32C (Prokaryotes > Bacteria > Betaproteobacteria > Azoarcus)
Projected from a reference pathway through KEGG orthologs, so not all of it need apply to this organism.

Reaction sequence 1
1. L-Serine => O-Acetyl-L-serine. L-Serine + Acetyl-CoA <=> O-Acetyl-L-serine + CoA (R00586, EC 2.3.1.30). Catalysed by serine O-acetyltransferase: AZKH_0944, cysE (AZKH_2818), nifP (AZKH_4104).
2. O-Acetyl-L-serine + Hydrogen sulfide => L-Cysteine. O-Acetyl-L-serine + Hydrogen sulfide <=> L-Cysteine + Acetate (R00897, EC 2.5.1.47). Catalysed by cysteine synthase: cysK (AZKH_3261).

Reaction sequence 2
1. Sulfate <=> Adenylyl sulfate. ATP + Sulfate <=> Diphosphate + Adenylyl sulfate (R00529, EC 2.7.7.4). Catalysed by bifunctional enzyme CysN/CysC: cysC_cysN (AZKH_3584); sulfate adenylyltransferase subunit 1: cysN (AZKH_4286); sulfate adenylyltransferase subunit 2: cysD (AZKH_3585), cysD (AZKH_4285).
2. Adenylyl sulfate => 3'-Phosphoadenylyl sulfate. ATP + Adenylyl sulfate <=> ADP + 3'-Phosphoadenylyl sulfate (R00509, EC 2.7.1.25). Catalysed by bifunctional enzyme CysN/CysC: cysC_cysN.
3. 3'-Phosphoadenylyl sulfate => Sulfite. Thioredoxin + 3'-Phosphoadenylyl sulfate <=> Thioredoxin disulfide + Sulfite + Adenosine 3',5'-bisphosphate (R02021, EC 1.8.4.8). Catalysed by phosphoadenosine phosphosulfate reductase: cysH (AZKH_4284).
4. Sulfite <=> Hydrogen sulfide. Hydrogen sulfide + 3 NADP+ + 3 H2O <=> Sulfite + 3 NADPH + 3 H+ (R00858, EC 1.8.1.2). Catalysed by sulfite reductase (NADPH) hemoprotein beta-component: AZKH_2620, cysI (AZKH_4282).

Reaction sequence 3 (genes listed for only part of it)
1. S,S-Dimethyl-beta-propiothetin => 3-(Methylthio)propanoate. Reaction R10333. No gene is listed for this step.
2. 3-(Methylthio)propanoate => 3-(Methylthio)propanoyl-CoA. ATP + 3-(Methylthio)propanoate + CoA <=> AMP + Diphosphate + 3-(Methylthio)propanoyl-CoA (R10820, EC 6.2.1.44). Catalysed by 3-(methylthio)propionyl---CoA ligase: AZKH_1945, acsB (AZKH_2263), acsB (AZKH_4312), AZKH_p0558.
3. 3-(Methylthio)propanoyl-CoA => 3-(Methylthio)acryloyl-CoA. 3-(Methylthio)propanoyl-CoA + Acceptor <=> 3-(Methylthio)acryloyl-CoA + Reduced acceptor (R11130, EC 1.3.99.41). Catalysed by 3-(methylsulfanyl)propanoyl-CoA dehydrogenase: AZKH_2166, AZKH_2742, AZKH_p0067.
4. 3-(Methylthio)acryloyl-CoA => Methanethiol + Acetaldehyde. 3-(Methylthio)acryloyl-CoA + 2 H2O <=> Acetaldehyde + Methanethiol + CoA + CO2 (R10936, EC 4.2.1.155). Catalysed by (methylthio)acryloyl-CoA hydratase: AZKH_2163.

Further reactions
* Thiosulfate => Tetrathionate. 2 Thiosulfate + 2 Ferricytochrome c <=> Tetrathionate + 2 Ferrocytochrome c (R00029, EC 1.8.2.2). Catalysed by thiosulfate dehydrogenase: AZKH_3809, AZKH_4494.
* Thiosulfate => Sulfate. Thiosulfate + 5 H2O + 8 Ferricytochrome c <=> 2 Sulfate + 8 Ferrocytochrome c + 10 H+ (R10151). Catalysed by sulfur-oxidizing protein SoxY: soxY (AZKH_1227), AZKH_1556, AZKH_p0253; sulfur-oxidizing protein SoxZ: soxZ (AZKH_1228).
* Hydrogen sulfide => Sulfur. Hydrogen sulfide + 2 Ferricytochrome c <=> Sulfur + 2 Ferrocytochrome c + 2 H+ (R09499, EC 1.8.2.3). Catalysed by sulfide dehydrogenase [flavocytochrome c] flavoprotein chain: soxF (AZKH_1225); cytochrome subunit of sulfide dehydrogenase: soxE (AZKH_1226).
* Sulfate <=> Adenylyl sulfate. ADP + Sulfate <=> Orthophosphate + Adenylyl sulfate (R00530, EC 2.7.7.5). Catalysed by sulfate adenylyltransferase (ADP) / ATP adenylyltransferase: AZKH_2973.
* 3'-Phosphoadenylyl sulfate => Adenylyl sulfate. 3'-Phosphoadenylyl sulfate + H2O <=> Adenylyl sulfate + Orthophosphate (R00508, EC 3.1.3.7). Catalysed by 3'(2'), 5'-bisphosphate nucleotidase: cysQ (AZKH_3586).
* Sulfite => Sulfate. Sulfite + H2O + 2 Ferricytochrome c <=> Sulfate + 2 Ferrocytochrome c + 2 H+ (R00528, EC 1.8.2.1). Catalysed by sulfite dehydrogenase (cytochrome) subunit A: sorA (AZKH_2518).
* Methanethiol => Dimethyl sulfide. S-Adenosyl-L-methionine + Methanethiol <=> S-Adenosyl-L-homocysteine + Dimethyl sulfide (R11546, EC 2.1.1.334). Catalysed by methanethiol S-methyltransferase: AZKH_0967.
* Thiosulfate => Sulfite. Thiosulfate + Cyanide ion <=> Sulfite + Thiocyanate (R01931, EC 2.8.1.1). Catalysed by thiosulfate/3-mercaptopyruvate sulfurtransferase: tst (AZKH_1203).
* Thiosulfate <=> Hydrogen sulfide + Sulfite. Thiosulfate + Menaquinol <=> Sulfite + Hydrogen sulfide + Menaquinone (R10149, EC 1.8.5.5). Catalysed by thiosulfate reductase / polysulfide reductase chain A: AZKH_p0053.
* L-Homoserine => O-Succinyl-L-homoserine. Succinyl-CoA + L-Homoserine <=> CoA + O-Succinyl-L-homoserine (R01777, EC 2.3.1.46). Catalysed by homoserine O-acetyltransferase/O-succinyltransferase: metX (AZKH_4541).

Other genes on the map
* cysP (AZKH_2445): periplasmic thiosulfate-binding protein [K02048]
* AZKH_3251: sulfate ABC transporter, periplasmic sulfate-binding protein [K23163]
* cysT (AZKH_2446): sulfate ABC transporter, inner membrane subunit [K02046]
* cysT (AZKH_3257): sulfate ABC transporter, inner membrane subunit [K02046]
* cysW (AZKH_2447): sulfate ABC transporter, inner membrane subunit [K02047]
* cysW (AZKH_3258): sulfate ABC transporter, inner membrane subunit [K02047]
* cysA (AZKH_2448): sulfate transport ATP-binding protein [K02045; EC 7.3.2.3]
* cysA (AZKH_3259): sulfate transport ATP-binding protein [K02045; EC 7.3.2.3]
* tauA (AZKH_2607): taurine ABC transporter, periplasmic binding protein [K15551]
* tauA (AZKH_3149): taurine ABC transporter, periplasmic binding protein [K15551]
* tauC (AZKH_2609): taurine ABC transporter, inner membrane subunit [K15552]
* tauC (AZKH_3147): taurine ABC transporter, inner membrane subunit [K15552]
* tauB (AZKH_2608): taurine ABC transporter, ATP-binding protein [K10831; EC 7.6.2.7]
* tauB (AZKH_3148): taurine ABC transporter, ATP-binding protein [K10831; EC 7.6.2.7]
* ssuA (AZKH_2612): putative aliphatic sulfonate family ABC transporter, periplsmic ligand-binding protein [K15553]
* AZKH_2610: binding-protein-dependent transport systems inner membrane component [K15554]
* ssuB (AZKH_2611): putative aliphatic sulfonate family ABC transporter ATP-binding protein [K15555; EC 7.6.2.14]

The pathway described above: Sulfur metabolism - Azoarcus sp. KH32C
KEGG pathway aza00920
Class: Metabolism > Energy metabolism

Modules complete in this genome
* Cysteine biosynthesis, serine => cysteine (M00021)
* Sulfide oxidation, sulfide => sulfur (M00985)
